Path2Models BMID000000141668: Streptomycin biosynthesis
Organism: Cellulophaga algicola (strain DSM 14237 / IC166 / ACAM 630)
5 reactions and 14 genes.
The model assigns no subsystems; reactions are grouped by the KEGG pathway of their KEGG reaction, so a group may be only a fragment of its pathway. Arrows are two-way because the pipeline did not curate directions.

reaction | equation | compartment | EC | gene rule | PMID
ATP:D-glucose 6-phosphotransferase | H(+) + beta-D-glucose 6-phosphate(2-) + ADP ⇌ ATP + D-glucopyranose | intracellular | 2.7.1.1, 2.7.1.2 | Celal_2959 | -
dTDP-6-deoxy-L-talose:NADP+ 4-oxidoreductase | H(+) + dTDP-4-dehydro-6-deoxy-L-mannose(2-) + NADPH ⇌ NADP(+) + dTDP-6-deoxy-beta-L-mannose | intracellular | 1.1.1.133, 1.1.1.134 | Celal_1581 or Celal_2912 or MetaCyc_GHJ1_1604_MONOMER or MetaCyc_GHJ1_2964_MONOMER | -
dTDP-4-dehydro-6-deoxy-D-glucose 3,5-epimerase | dTDP-4-dehydro-6-deoxy-L-mannose(2-) ⇌ dTDP-4-dehydro-6-deoxy-alpha-D-glucose | intracellular | 5.1.3.13 | Celal_1582 or MetaCyc_GHJ1_1605_MONOMER | -
dTDPglucose 4,6-hydro-lyase | H2O + dTDP-4-dehydro-6-deoxy-alpha-D-glucose ⇌ dTDP-alpha-D-glucose | intracellular | 4.2.1.46 | Celal_1570 or Celal_1584 or MetaCyc_GHJ1_1598_MONOMER or MetaCyc_GHJ1_1607_MONOMER | -
dTTP:alpha-D-glucose-1-phosphate thymidylyltransferase | H(+) + diphosphate(3-) + dTDP-alpha-D-glucose ⇌ H(+) + dTTP(3-) + alpha-D-glucose 1-phosphate(2-) | intracellular | 2.7.7.24, 2.7.7.33 | Celal_1532 or Celal_1583 or MetaCyc_GHJ1_1606_MONOMER | -

Genes: Celal_2959, Celal_1581, Celal_2912, MetaCyc_GHJ1_1604_MONOMER, MetaCyc_GHJ1_2964_MONOMER, Celal_1582, MetaCyc_GHJ1_1605_MONOMER, Celal_1570, Celal_1584, MetaCyc_GHJ1_1598_MONOMER, MetaCyc_GHJ1_1607_MONOMER, Celal_1532, Celal_1583, MetaCyc_GHJ1_1606_MONOMER